Fructose and mannose metabolism in Bacillus cereus BAG3O 1
Subsystem of AGORA2 Bacillus cereus BAG3O 1, a genome-scale metabolic model of Bacillus cereus BAG3O 1, version 2.01. It holds 17 reactions and 33 genes.

- Allulose 6-phosphate ⇌ D-Fructose 6-phosphate in the cytosol. Allulose 6-phosphate epimerase (EC 5.1.3, 5.1.3.-), encoded by KQ1_RS14015.
- ADP + D-Fructose 6-phosphate ⇌ AMP + D-Fructose 1,6-bisphosphate + proton in the cytosol. ADP:D-fructose-6-phosphate 1-phosphotransferase, encoded by KQ1_RS03105 or WP_016133622.1.
- D-Fructose 6-phosphate + ITP(3-) ⇌ D-Fructose 1,6-bisphosphate + proton + IDP(3-) in the cytosol. ITP:D-fructose-6-phosphate 1-phosphotransferase, encoded by KQ1_RS00045 or WP_016085325.1 or KQ1_RS00050.
- D-Mannose 6-phosphate ⇌ D-Fructose 6-phosphate in the cytosol. Mannose-6-Phosphate Isomerase (EC 5.3.1.8), encoded by KQ1_RS10485 or KQ1_RS14465.
- D-Fructose 6-phosphate + UTP → D-Fructose 1,6-bisphosphate + proton + UDP in the cytosol. UTP:D-Fructose-6-Phosphate 1-Phosphotransferase, encoded by WP_016085325.1 or KQ1_RS00050 or KQ1_RS00045.
- ATP + Erythritol ⇌ ADP + D-Erythritol 4-phosphate in the cytosol. ATP:erythritol 4-phosphotransferase, encoded by WP_016089017.1 or KQ1_RS05035.
- D-Fructose 1-phosphate ⇌ Dihydroxyacetone phosphate + D-Glyceraldehyde in the cytosol. D-Fructose 1-Phosphate D-Glyceraldehyde-3-Phosphate-Lyase (EC 4.1.2.13), encoded by KQ1_RS28670.
- ATP + D-Glyceraldehyde → ADP + Glyceraldehyde 3-phosphate + proton in the cytosol. Triokinase (EC 2.7.1.28), encoded by KQ1_RS01715 or KQ1_RS01510 or KQ1_RS03640 or KQ1_RS00780 or WP_016089661.1 or KQ1_RS11110 or KQ1_RS11760 or KQ1_RS06610.
- beta-D-fructofuranose 2,6-bisphosphate(4-) + Water → D-Fructose 6-phosphate + hydrogenphosphate in the cytosol. Fructose-2, 6-Bisphosphate 2-Phosphatase (EC 3.1.3.46), encoded by KQ1_RS24880 or KQ1_RS20535.
- ATP + L-fucose → ADP + L-Fucose 1-phosphate + proton in the cytosol. Fucokinase (EC 2.7.1.52), encoded by WP_000562122.1 or KQ1_RS08620 or KQ1_RS18435 or WP_016086705.1.
- L-fucose + Nicotinamide adenine dinucleotide ⇌ L-Fucono-1,5-lactone + proton + Nicotinamide adenine dinucleotide - reduced in the cytosol. L-fucose:NAD+ 1-oxidoreductase, encoded by WP_016135299.1 or WP_016135837.1 or WP_016134724.1.
- GTP + proton + D-Mannose 1-phosphate → GDP-alpha-D-mannose(2-) + Diphosphate in the cytosol. mannose-1-phosphate guanylyltransferase (EC 2.7.7.13), encoded by KQ1_RS21360 or KQ1_RS21360.
- D-Mannose 1-phosphate ⇌ D-Mannose 6-phosphate in the cytosol. Phosphomannomutase (EC 5.4.2.8), encoded by KQ1_RS21360.
- Water + Nicotinamide adenine dinucleotide + Salicylaldehyde ⇌ 2 proton + Nicotinamide adenine dinucleotide - reduced + Salicylic acid, o-Hydroxybenzoic acid in the cytosol. salicylaldehyde:NAD+ oxidoreductase, encoded by KQ1_RS18915 or WP_000414854.1.
- D-glucose ⇌ D-Fructose in the cytosol. xylose isomerase (EC 5.3.1.5), encoded by WP_016085756.1 or KQ1_RS26610.
- ATP + D-Fructose → ADP + D-Fructose 6-phosphate + proton in the cytosol. Hexokinase (D-Fructose:ATP) (EC 2.7.1.1, 2.7.1.4), no gene assigned.
- D-Tagatose 6-phosphate + UTP ⇌ proton + D-Tagatose 1,6-biphosphate + UDP in the cytosol. UTP:D-Tagatose 6-phosphate 1-phosphotransferase, encoded by WP_016085325.1 or KQ1_RS00050 or KQ1_RS00045.